Fatty acid synthesis in Pseudomonas nitroreducens HBP1 (part 1 of 2)
Subsystem of AGORA 1.03 Pseudomonas nitroreducens HBP1, a genome-scale metabolic model of Pseudomonas nitroreducens HBP1. It holds 151 reactions and 90 genes.

1. 3-hydroxyacyl-[acyl-carrier-protein] dehydratase (n-C12:1) (3HAD121), EC 4.2.1.61
   (R)-3-hydroxy-cis-dodec-5-enoyl-[acyl-carrier protein] => H2O + trans-3-cis-5-dodecenoyl-[acyl-carrier protein]  (cytosol)

2. enoyl-[acyl-carrier-protein] reductase (NADH) (n-C12:1) (EAR121x), EC 1.3.1.9
   H+ + NADH + trans-3-cis-5-dodecenoyl-[acyl-carrier protein] => cis-dodec-5-enoyl-[acyl-carrier protein] (n-C12:1) + NAD+  (cytosol)

3. 3-oxoacyl-[acyl-carrier-protein] synthase (n-C14:1) (3OAS141), EC 2.3.1.41
   cis-dodec-5-enoyl-[acyl-carrier protein] (n-C12:1) + H+ + Malonyl-[acyl-carrier protein] => 3-oxo-cis-myristol-7-eoyl-[acyl-carrier protein] + acyl carrier protein + CO2  (cytosol)

4. acyl-[acyl-carrier-protein] synthetase  (n-C12:0) (AACPS7), EC 6.2.1.
   acyl carrier protein + ATP + laurate => AMP + Dodecanoyl-ACP (n-C12:0ACP) + Diphosphate  (cytosol)

5. 3-oxoacyl-[acyl-carrier-protein] synthase (n-C14:0) (3OAS140), EC 2.3.1.86
   Dodecanoyl-ACP (n-C12:0ACP) + H+ + Malonyl-[acyl-carrier protein] => 3-Oxotetradecanoyl-[acyl-carrier protein] + acyl carrier protein + CO2  (cytosol)
   Genes: (g.214879.CDS.2958 and (g.214879.CDS.1150 or g.214879.CDS.3567)) or g.214879.CDS.6748

6. 3-oxoacyl-[acyl-carrier-protein] reductase (n-C14:0) (3OAR140), EC 1.1.1.100, 2.3.1.-, 2.3.1.85
   3-Oxotetradecanoyl-[acyl-carrier protein] + H+ + NADPH <=> (R)-3-Hydroxytetradecanoyl-[acyl-carrier protein] + NADP+  (cytosol)
   Genes: g.214879.CDS.1557 or g.214879.CDS.3748 or g.214879.CDS.7033 or g.214879.CDS.7106 or g.214879.CDS.3141 or g.214879.CDS.2819 or g.214879.CDS.2826 or g.214879.CDS.2605 or g.214879.CDS.1583 or g.214879.CDS.862 or g.214879.CDS.1282 or g.214879.CDS.2646 or g.214879.CDS.6127 or g.214879.CDS.2295 or g.214879.CDS.2412 or g.214879.CDS.3159 or g.214879.CDS.5405 or g.214879.CDS.3805 or g.214879.CDS.2140 or g.214879.CDS.2181 or g.214879.CDS.2981 or g.214879.CDS.1102 or g.214879.CDS.6938 or g.214879.CDS.7292 or g.214879.CDS.5425 or g.214879.CDS.4429

7. 3-hydroxyacyl-[acyl-carrier-protein] dehydratase (n-C14:0) (3HAD140), EC 2.3.1.-, 2.3.1.85, 2.3.1.86
   (R)-3-Hydroxytetradecanoyl-[acyl-carrier protein] => H2O + trans-Tetradec-2-enoyl-[acyl-carrier protein]  (cytosol)
   Genes: g.214879.CDS.6655 or g.214879.CDS.5478

8. enoyl-[acyl-carrier-protein] reductase (NADH) (n-C14:0) (EAR140x), EC 2.3.1.-
   H+ + NADH + trans-Tetradec-2-enoyl-[acyl-carrier protein] => Myristoyl-ACP (n-C14:0ACP) + NAD+  (cytosol)
   Genes: g.214879.CDS.1874 or g.214879.CDS.1739

9. 3-oxoacyl-[acyl-carrier-protein] synthase (n-C16:0) (3OAS160), EC 2.3.1.86
   H+ + Malonyl-[acyl-carrier protein] + Myristoyl-ACP (n-C14:0ACP) => 3-Oxohexadecanoyl-[acyl-carrier protein] + acyl carrier protein + CO2  (cytosol)
   Genes: ((g.214879.CDS.3567 or g.214879.CDS.1150) and g.214879.CDS.2958) or g.214879.CDS.6748

10. 3-oxoacyl-[acyl-carrier-protein] reductase (n-C16:0) (3OAR160), EC 1.1.1.100, 2.3.1.-, 2.3.1.85
   3-Oxohexadecanoyl-[acyl-carrier protein] + H+ + NADPH <=> R-3-hydroxypalmitoyl-[acyl-carrier protein] + NADP+  (cytosol)
   Genes: g.214879.CDS.3159 or g.214879.CDS.3805 or g.214879.CDS.2140 or g.214879.CDS.2181 or g.214879.CDS.5405 or g.214879.CDS.6938 or g.214879.CDS.7292 or g.214879.CDS.2981 or g.214879.CDS.1102 or g.214879.CDS.4429 or g.214879.CDS.5425 or g.214879.CDS.7033 or g.214879.CDS.7106 or g.214879.CDS.3748 or g.214879.CDS.1557 or g.214879.CDS.2826 or g.214879.CDS.2605 or g.214879.CDS.3141 or g.214879.CDS.2819 or g.214879.CDS.862 or g.214879.CDS.1583 or g.214879.CDS.6127 or g.214879.CDS.2646 or g.214879.CDS.1282 or g.214879.CDS.2412 or g.214879.CDS.2295

11. 3-hydroxyacyl-[acyl-carrier-protein] dehydratase (n-C16:0) (3HAD160), EC 2.3.1.-, 2.3.1.85, 2.3.1.86
   R-3-hydroxypalmitoyl-[acyl-carrier protein] => H2O + trans-Hexadec-2-enoyl-[acyl-carrier protein]  (cytosol)
   Genes: g.214879.CDS.6655 or g.214879.CDS.5478

12. enoyl-[acyl-carrier-protein] reductase (NADH) (n-C16:0) (EAR160x), EC 1.3.1.9
   H+ + NADH + trans-Hexadec-2-enoyl-[acyl-carrier protein] => NAD+ + Palmitoyl-ACP (n-C16:0ACP)  (cytosol)
   Genes: g.214879.CDS.1874 or g.214879.CDS.1739

13. 3-oxoacyl-[acyl-carrier-protein] synthase (n-C18:0) (3OAS180), EC 2.3.1.41
   H+ + Malonyl-[acyl-carrier protein] + Palmitoyl-ACP (n-C16:0ACP) => 3-Oxooctadecanoyl-[acyl-carrier protein] + acyl carrier protein + CO2  (cytosol)
   Genes: g.214879.CDS.2958 and (g.214879.CDS.3567 or g.214879.CDS.1150)

14. 3-oxoacyl-[acyl-carrier-protein] reductase (n-C18:0) (3OAR180), EC 1.1.1.100
   3-Oxooctadecanoyl-[acyl-carrier protein] + H+ + NADPH <=> (R)-3-Hydroxyoctadecanoyl-[acyl-carrier protein] + NADP+  (cytosol)
   Genes: g.214879.CDS.7292 or g.214879.CDS.6938 or g.214879.CDS.1102 or g.214879.CDS.2981 or g.214879.CDS.4429 or g.214879.CDS.5425 or g.214879.CDS.3159 or g.214879.CDS.2181 or g.214879.CDS.2140 or g.214879.CDS.3805 or g.214879.CDS.5405 or g.214879.CDS.2646 or g.214879.CDS.1282 or g.214879.CDS.6127 or g.214879.CDS.1583 or g.214879.CDS.862 or g.214879.CDS.2412 or g.214879.CDS.2295 or g.214879.CDS.7106 or g.214879.CDS.7033 or g.214879.CDS.3748 or g.214879.CDS.1557 or g.214879.CDS.2826 or g.214879.CDS.2605 or g.214879.CDS.2819 or g.214879.CDS.3141

15. 3-hydroxyacyl-[acyl-carrier-protein] dehydratase (n-C18:0) (3HAD180), EC 2.3.1.-, 4.2.1.-, 4.2.1.61
   (R)-3-Hydroxyoctadecanoyl-[acyl-carrier protein] => H2O + trans-octadec-2-enoyl-[acyl-carrier protein]  (cytosol)
   Genes: g.214879.CDS.5478

16. enoyl-[acyl-carrier-protein] reductase (NADH) (n-C18:0) (EAR180x), EC 1.3.1.9
   H+ + NADH + trans-octadec-2-enoyl-[acyl-carrier protein] => NAD+ + Octadecanoyl-ACP (n-C18:0ACP)  (cytosol)
   Genes: g.214879.CDS.1874 or g.214879.CDS.1739

17. 3-hydroxy-palmetoyl-ACP synthesis (KAS_HP)
   2 H+ + Malonyl-[acyl-carrier protein] + Myristoyl-ACP (n-C14:0ACP) + NADPH => R-3-hydroxypalmitoyl-[acyl-carrier protein] + acyl carrier protein + CO2 + NADP+  (cytosol)

18. 3-hydroxyacyl-[acyl-carrier-protein] dehydratase (n-C14:1) (3HAD141), EC 4.2.1.61
   (R)-3-hydroxy-cis-myristol-7-eoyl-[acyl-carrier protein] => H2O + trans-3-cis-7-myristoleoyl-[acyl-carrier protein]  (cytosol)

19. enoyl-[acyl-carrier-protein] reductase (NADH) (n-C14:1) (EAR141x), EC 1.3.1.9
   H+ + NADH + trans-3-cis-7-myristoleoyl-[acyl-carrier protein] => NAD+ + cis-tetradec-7-enoyl-[acyl-carrier protein] (n-C14:1)  (cytosol)

20. 3-oxoacyl-[acyl-carrier-protein] synthase (n-C16:1) (3OAS161), EC 2.3.1.41
   H+ + Malonyl-[acyl-carrier protein] + cis-tetradec-7-enoyl-[acyl-carrier protein] (n-C14:1) => 3-oxo-cis-palm-9-eoyl-[acyl-carrier protein] + acyl carrier protein + CO2  (cytosol)

21. 3-hydroxyacyl-[acyl-carrier-protein] dehydratase (n-C16:1) (3HAD161), EC 4.2.1.61
   (R)-3-hydroxy-cis-palm-9-eoyl-[acyl-carrier protein] => H2O + trans-3-cis-9-palmitoleoyl-[acyl-carrier protein]  (cytosol)

22. enoyl-[acyl-carrier-protein] reductase (NADH) (n-C16:1) (EAR161x), EC 1.3.1.9
   H+ + NADH + trans-3-cis-9-palmitoleoyl-[acyl-carrier protein] => cis-hexadec-9-enoyl-[acyl-carrier protein] (n-C16:1) + NAD+  (cytosol)

23. 3-oxoacyl-[acyl-carrier-protein] synthase (n-C18:1) (3OAS181), EC 2.3.1.179
   H+ + cis-hexadec-9-enoyl-[acyl-carrier protein] (n-C16:1) + Malonyl-[acyl-carrier protein] => 3-oxo-cis-vacc-11-enoyl-[acyl-carrier protein] + acyl carrier protein + CO2  (cytosol)

24. 3-hydroxyacyl-[acyl-carrier-protein] dehydratase (n-C18:1) (3HAD181), EC 4.2.1.61
   (R)-3-hydroxy-cis-vacc-11-enoyl-[acyl-carrier protein] => H2O + trans-3-cis-11-vacceoyl-[acyl-carrier protein]  (cytosol)

25. enoyl-[acyl-carrier-protein] reductase (NADH) (n-C18:1) (EAR181x), EC 1.3.1.9
   H+ + NADH + trans-3-cis-11-vacceoyl-[acyl-carrier protein] => NAD+ + cis-octadec-11-enoyl-[acyl-carrier protein] (n-C18:1)  (cytosol)

26. 3-oxoacyl-[acyl-carrier-protein] synthase (n-C12:1) (3OAS121), EC 2.3.1.41
   cis-dec-3-enoyl-[acyl-carrier protein] (n-C10:1) + H+ + Malonyl-[acyl-carrier protein] => 3-oxo-cis-dodec-5-enoyl-[acyl-carrier protein] + acyl carrier protein + CO2  (cytosol)

27. 2-methylpropionyl-ACPmalonyl-[acyl-carrier-protein] C-acyltransferase (decarboxylating) (3OAS2M3)
   2-methylpropionyl-ACP,isobutyryl-ACP + H+ + Malonyl-[acyl-carrier protein] => 4-methyl-3-oxo-pentanoyl-ACP + acyl carrier protein + CO2  (cytosol)
   Genes: (g.214879.CDS.1150 or g.214879.CDS.3567) and g.214879.CDS.2958

28. 4-methyl-3-oxo-pentanoyl-ACPNADP+ oxidoreductase (3OAR4M5)
   4-methyl-3-oxo-pentanoyl-ACP + H+ + NADPH <=> 4-methyl-3-hydroxy-pentanoyl-ACP + NADP+  (cytosol)
   Genes: g.214879.CDS.1557 or g.214879.CDS.3748 or g.214879.CDS.7033 or g.214879.CDS.7106 or g.214879.CDS.3141 or g.214879.CDS.2819 or g.214879.CDS.2826 or g.214879.CDS.2605 or g.214879.CDS.862 or g.214879.CDS.1583 or g.214879.CDS.2646 or g.214879.CDS.1282 or g.214879.CDS.6127 or g.214879.CDS.2295 or g.214879.CDS.2412 or g.214879.CDS.3159 or g.214879.CDS.5405 or g.214879.CDS.3805 or g.214879.CDS.2140 or g.214879.CDS.2181 or g.214879.CDS.2981 or g.214879.CDS.1102 or g.214879.CDS.6938 or g.214879.CDS.7292 or g.214879.CDS.5425 or g.214879.CDS.4429

29. 4-methyl-3-hydroxy-pentanoyl-ACP hydro-lyase (3HAD4M5)
   4-methyl-3-hydroxy-pentanoyl-ACP => 4-methyl-trans-pent-2-enoyl-ACP + H2O  (cytosol)
   Genes: g.214879.CDS.5478

30. 4-methyl-trans-pent-2-enoyl-ACPNAD+ oxidoreductase (A-specific) (EAR4M5x)
   4-methyl-trans-pent-2-enoyl-ACP + H+ + NADH => 4-methyl-pentanoyl-ACP + NAD+  (cytosol)
   Genes: g.214879.CDS.1874 or g.214879.CDS.1739

31. 4-methyl-pentanoyl-ACPmalonyl-[acyl-carrier-protein] C-acyltransferase (decarboxylating) (3OAS4M5)
   4-methyl-pentanoyl-ACP + H+ + Malonyl-[acyl-carrier protein] => 6-methyl-3-oxo-heptanoyl-ACP + acyl carrier protein + CO2  (cytosol)
   Genes: (g.214879.CDS.3567 or g.214879.CDS.1150) and g.214879.CDS.2958

32. 6-methyl-3-oxo-heptanoyl-ACPNADP+ oxidoreductase (3OAR6M7)
   6-methyl-3-oxo-heptanoyl-ACP + H+ + NADPH <=> 6-methyl-3-hydroxy-heptanoyl-ACP + NADP+  (cytosol)
   Genes: g.214879.CDS.2826 or g.214879.CDS.2605 or g.214879.CDS.2819 or g.214879.CDS.3141 or g.214879.CDS.7106 or g.214879.CDS.7033 or g.214879.CDS.1557 or g.214879.CDS.3748 or g.214879.CDS.2412 or g.214879.CDS.2295 or g.214879.CDS.2646 or g.214879.CDS.1282 or g.214879.CDS.6127 or g.214879.CDS.1583 or g.214879.CDS.862 or g.214879.CDS.2140 or g.214879.CDS.2181 or g.214879.CDS.3805 or g.214879.CDS.5405 or g.214879.CDS.3159 or g.214879.CDS.4429 or g.214879.CDS.5425 or g.214879.CDS.7292 or g.214879.CDS.6938 or g.214879.CDS.2981 or g.214879.CDS.1102

33. 6-methyl-3-hydroxy-heptanoyl-ACP hydro-lyase (3HAD6M7)
   6-methyl-3-hydroxy-heptanoyl-ACP => 6-methyl-trans-hept-2-enoyl-ACP + H2O  (cytosol)
   Genes: g.214879.CDS.5478

34. 6-methyl-trans-hept-2-enoyl-ACPNAD+ oxidoreductase (A-specific) (EAR6M7x)
   6-methyl-trans-hept-2-enoyl-ACP + H+ + NADH => 6-methyl-heptanoyl-ACP + NAD+  (cytosol)
   Genes: g.214879.CDS.1739 or g.214879.CDS.1874

35. 6-methyl-heptanoyl-ACPmalonyl-[acyl-carrier-protein] C-acyltransferase (decarboxylating) (3OAS6M7)
   6-methyl-heptanoyl-ACP + H+ + Malonyl-[acyl-carrier protein] => 8-methyl-3-oxo-nonanoyl-ACP + acyl carrier protein + CO2  (cytosol)
   Genes: g.214879.CDS.2958 and (g.214879.CDS.1150 or g.214879.CDS.3567)

36. 8-methyl-3-oxo-nonanoyl-ACPNADP+ oxidoreductase (3OAR8M9)
   8-methyl-3-oxo-nonanoyl-ACP + H+ + NADPH <=> 8-methyl-3-hydroxy-nonanoyl-ACP + NADP+  (cytosol)
   Genes: g.214879.CDS.5425 or g.214879.CDS.4429 or g.214879.CDS.2981 or g.214879.CDS.1102 or g.214879.CDS.6938 or g.214879.CDS.7292 or g.214879.CDS.5405 or g.214879.CDS.3805 or g.214879.CDS.2140 or g.214879.CDS.2181 or g.214879.CDS.3159 or g.214879.CDS.2295 or g.214879.CDS.2412 or g.214879.CDS.1583 or g.214879.CDS.862 or g.214879.CDS.6127 or g.214879.CDS.2646 or g.214879.CDS.1282 or g.214879.CDS.3141 or g.214879.CDS.2819 or g.214879.CDS.2605 or g.214879.CDS.2826 or g.214879.CDS.1557 or g.214879.CDS.3748 or g.214879.CDS.7033 or g.214879.CDS.7106

37. 8-methyl-3-hydroxy-nonanoyl-ACP hydro-lyase (3HAD8M9)
   8-methyl-3-hydroxy-nonanoyl-ACP => 8-methyl-trans-non-2-enoyl-ACP + H2O  (cytosol)
   Genes: g.214879.CDS.5478

38. 8-methyl-trans-non-2-enoyl-ACPNAD+ oxidoreductase (A-specific) (EAR8M9x)
   8-methyl-trans-non-2-enoyl-ACP + H+ + NADH => 8-methyl-nonanoyl-ACP + NAD+  (cytosol)
   Genes: g.214879.CDS.1874 or g.214879.CDS.1739

39. 8-methyl-nonanoyl-ACPmalonyl-[acyl-carrier-protein] C-acyltransferase (decarboxylating) (3OAS8M9)
   8-methyl-nonanoyl-ACP + H+ + Malonyl-[acyl-carrier protein] => 10-methyl-3-oxo-undecanoyl-ACP + acyl carrier protein + CO2  (cytosol)
   Genes: g.214879.CDS.2958 and (g.214879.CDS.3567 or g.214879.CDS.1150)

40. 10-methyl-3-oxo-undecanoyl-ACPNADP+ oxidoreductase (3OAR10M11)
   10-methyl-3-oxo-undecanoyl-ACP + H+ + NADPH <=> 10-methyl-3-hydroxy-undecanoyl-ACP + NADP+  (cytosol)
   Genes: g.214879.CDS.2646 or g.214879.CDS.6127 or g.214879.CDS.1282 or g.214879.CDS.862 or g.214879.CDS.1583 or g.214879.CDS.2295 or g.214879.CDS.2412 or g.214879.CDS.1557 or g.214879.CDS.3748 or g.214879.CDS.7106 or g.214879.CDS.7033 or g.214879.CDS.2819 or g.214879.CDS.3141 or g.214879.CDS.2826 or g.214879.CDS.2605 or g.214879.CDS.2981 or g.214879.CDS.1102 or g.214879.CDS.7292 or g.214879.CDS.6938 or g.214879.CDS.5425 or g.214879.CDS.4429 or g.214879.CDS.3159 or g.214879.CDS.5405 or g.214879.CDS.2181 or g.214879.CDS.2140 or g.214879.CDS.3805

41. 10-methyl-3-hydroxy-undecanoyl-ACP hydro-lyase (3HAD10M11)
   10-methyl-3-hydroxy-undecanoyl-ACP => 10-methyl-trans-undec-2-enoyl-ACP + H2O  (cytosol)
   Genes: g.214879.CDS.5478

42. 10-methyl-trans-undec-2-enoyl-ACPNAD+ oxidoreductase (A-specific) (EAR10M11x)
   10-methyl-trans-undec-2-enoyl-ACP + H+ + NADH => 10-methyl-undecanoyl-ACP + NAD+  (cytosol)
   Genes: g.214879.CDS.1874 or g.214879.CDS.1739

43. 10-methyl-undecanoyl-ACPmalonyl-[acyl-carrier-protein] C-acyltransferase (decarboxylating) (3OAS10M11)
   10-methyl-undecanoyl-ACP + H+ + Malonyl-[acyl-carrier protein] => 12-methyl-3-oxo-tridecanoyl-ACP + acyl carrier protein + CO2  (cytosol)
   Genes: (g.214879.CDS.1150 or g.214879.CDS.3567) and g.214879.CDS.2958

44. 12-methyl-3-oxo-tridecanoyl-ACPNADP+ oxidoreductase (3OAR12M13)
   12-methyl-3-oxo-tridecanoyl-ACP + H+ + NADPH <=> 12-methyl-3-hydroxy-tridecanoyl-ACP + NADP+  (cytosol)
   Genes: g.214879.CDS.1102 or g.214879.CDS.2981 or g.214879.CDS.6938 or g.214879.CDS.7292 or g.214879.CDS.5425 or g.214879.CDS.4429 or g.214879.CDS.3159 or g.214879.CDS.5405 or g.214879.CDS.3805 or g.214879.CDS.2140 or g.214879.CDS.2181 or g.214879.CDS.1583 or g.214879.CDS.862 or g.214879.CDS.1282 or g.214879.CDS.2646 or g.214879.CDS.6127 or g.214879.CDS.2295 or g.214879.CDS.2412 or g.214879.CDS.3748 or g.214879.CDS.1557 or g.214879.CDS.7033 or g.214879.CDS.7106 or g.214879.CDS.3141 or g.214879.CDS.2819 or g.214879.CDS.2826 or g.214879.CDS.2605

45. 12-methyl-3-hydroxy-tridecanoyl-ACP hydro-lyase (3HAD12M13)
   12-methyl-3-hydroxy-tridecanoyl-ACP => 12-methyl-trans-tridec-2-enoyl-ACP + H2O  (cytosol)
   Genes: g.214879.CDS.5478

46. 12-methyl-trans-tridec-2-enoyl-ACPNAD+ oxidoreductase (A-specific) (EAR12M13x)
   12-methyl-trans-tridec-2-enoyl-ACP + H+ + NADH => 12-methyl-tridecanoyl-ACP + NAD+  (cytosol)
   Genes: g.214879.CDS.1739 or g.214879.CDS.1874

47. 12-methyl-tridecanoyl-ACPmalonyl-[acyl-carrier-protein] C-acyltransferase (decarboxylating) (3OAS12M13)
   12-methyl-tridecanoyl-ACP + H+ + Malonyl-[acyl-carrier protein] => 14-methyl-3-oxo-pentadecanoyl-ACP + acyl carrier protein + CO2  (cytosol)
   Genes: (g.214879.CDS.1150 or g.214879.CDS.3567) and g.214879.CDS.2958

48. 14-methyl-3-oxo-pentadecanoyl-ACPNADP+ oxidoreductase (3OAR14M15)
   14-methyl-3-oxo-pentadecanoyl-ACP + H+ + NADPH <=> 14-methyl-3-hydroxy-pentadecanoyl-ACP + NADP+  (cytosol)
   Genes: g.214879.CDS.3159 or g.214879.CDS.2140 or g.214879.CDS.2181 or g.214879.CDS.3805 or g.214879.CDS.5405 or g.214879.CDS.7292 or g.214879.CDS.6938 or g.214879.CDS.1102 or g.214879.CDS.2981 or g.214879.CDS.4429 or g.214879.CDS.5425 or g.214879.CDS.7106 or g.214879.CDS.7033 or g.214879.CDS.1557 or g.214879.CDS.3748 or g.214879.CDS.2605 or g.214879.CDS.2826 or g.214879.CDS.2819 or g.214879.CDS.3141 or g.214879.CDS.6127 or g.214879.CDS.2646 or g.214879.CDS.1282 or g.214879.CDS.1583 or g.214879.CDS.862 or g.214879.CDS.2412 or g.214879.CDS.2295

49. 14-methyl-3-hydroxy-pentadecanoyl-ACP hydro-lyase (3HAD14M15)
   14-methyl-3-hydroxy-pentadecanoyl-ACP => 14-methyl-trans-pentadec-2-enoyl-ACP + H2O  (cytosol)
   Genes: g.214879.CDS.5478

50. 14-methyl-trans-pentadec-2-enoyl-ACPNAD+ oxidoreductase (A-specific) (EAR14M15x)
   14-methyl-trans-pentadec-2-enoyl-ACP + H+ + NADH => 14-methyl-pentadecanoyl-ACP + NAD+  (cytosol)
   Genes: g.214879.CDS.1874 or g.214879.CDS.1739

51. 3-methylbutanoyl-ACPmalonyl-[acyl-carrier-protein] C-acyltransferase (decarboxylating) (3OAS3M4)
   3-methylbutanoyl-ACP,isovaleryl-ACP + H+ + Malonyl-[acyl-carrier protein] => 5-methyl-3-oxo-hexanoyl-ACP + acyl carrier protein + CO2  (cytosol)
   Genes: g.214879.CDS.2958 and (g.214879.CDS.3567 or g.214879.CDS.1150)

52. 5-methyl-3-oxo-hexanoyl-ACPNADP+ oxidoreductase (3OAR5M6)
   5-methyl-3-oxo-hexanoyl-ACP + H+ + NADPH <=> 5-methyl-3-hydroxy-hexanoyl-ACP + NADP+  (cytosol)
   Genes: g.214879.CDS.7106 or g.214879.CDS.7033 or g.214879.CDS.1557 or g.214879.CDS.3748 or g.214879.CDS.2826 or g.214879.CDS.2605 or g.214879.CDS.2819 or g.214879.CDS.3141 or g.214879.CDS.1282 or g.214879.CDS.2646 or g.214879.CDS.6127 or g.214879.CDS.1583 or g.214879.CDS.862 or g.214879.CDS.2412 or g.214879.CDS.2295 or g.214879.CDS.3159 or g.214879.CDS.2181 or g.214879.CDS.2140 or g.214879.CDS.3805 or g.214879.CDS.5405 or g.214879.CDS.7292 or g.214879.CDS.6938 or g.214879.CDS.1102 or g.214879.CDS.2981 or g.214879.CDS.4429 or g.214879.CDS.5425

53. 5-methyl-3-hydroxy-hexanoyl-ACP hydro-lyase (3HAD5M6)
   5-methyl-3-hydroxy-hexanoyl-ACP => 5-methyl-trans-hex-2-enoyl-ACP + H2O  (cytosol)
   Genes: g.214879.CDS.5478

54. 5-methyl-trans-hex-2-enoyl-ACPNAD+ oxidoreductase (A-specific) (EAR5M6x)
   5-methyl-trans-hex-2-enoyl-ACP + H+ + NADH => 5-methyl-hexanoyl-ACP + NAD+  (cytosol)
   Genes: g.214879.CDS.1874 or g.214879.CDS.1739

55. 5-methyl-hexanoyl-ACPmalonyl-[acyl-carrier-protein] C-acyltransferase (decarboxylating) (3OAS5M6)
   5-methyl-hexanoyl-ACP + H+ + Malonyl-[acyl-carrier protein] => 7-methyl-3-oxo-octanoyl-ACP + acyl carrier protein + CO2  (cytosol)
   Genes: g.214879.CDS.2958 and (g.214879.CDS.3567 or g.214879.CDS.1150)

56. 7-methyl-3-oxo-octanoyl-ACPNADP+ oxidoreductase (3OAR7M8)
   7-methyl-3-oxo-octanoyl-ACP + H+ + NADPH <=> 7-methyl-3-hydroxy-octanoyl-ACP + NADP+  (cytosol)
   Genes: g.214879.CDS.3159 or g.214879.CDS.2181 or g.214879.CDS.2140 or g.214879.CDS.3805 or g.214879.CDS.5405 or g.214879.CDS.7292 or g.214879.CDS.6938 or g.214879.CDS.1102 or g.214879.CDS.2981 or g.214879.CDS.4429 or g.214879.CDS.5425 or g.214879.CDS.7106 or g.214879.CDS.7033 or g.214879.CDS.3748 or g.214879.CDS.1557 or g.214879.CDS.2826 or g.214879.CDS.2605 or g.214879.CDS.2819 or g.214879.CDS.3141 or g.214879.CDS.1282 or g.214879.CDS.2646 or g.214879.CDS.6127 or g.214879.CDS.1583 or g.214879.CDS.862 or g.214879.CDS.2412 or g.214879.CDS.2295

57. 7-methyl-3-hydroxy-octanoyl-ACP hydro-lyase (3HAD7M8)
   7-methyl-3-hydroxy-octanoyl-ACP => 7-methyl-trans-oct-2-enoyl-ACP + H2O  (cytosol)
   Genes: g.214879.CDS.5478

58. 7-methyl-trans-oct-2-enoyl-ACPNAD+ oxidoreductase (A-specific) (EAR7M8x)
   7-methyl-trans-oct-2-enoyl-ACP + H+ + NADH => 7-methyl-octanoyl-ACP + NAD+  (cytosol)
   Genes: g.214879.CDS.1874 or g.214879.CDS.1739

59. 7-methyl-octanoyl-ACPmalonyl-[acyl-carrier-protein] C-acyltransferase (decarboxylating) (3OAS7M8)
   7-methyl-octanoyl-ACP + H+ + Malonyl-[acyl-carrier protein] => 9-methyl-3-oxo-decanoyl-ACP + acyl carrier protein + CO2  (cytosol)
   Genes: g.214879.CDS.2958 and (g.214879.CDS.1150 or g.214879.CDS.3567)

60. 9-methyl-3-oxo-decanoyl-ACPNADP+ oxidoreductase (3OAR9M10)
   9-methyl-3-oxo-decanoyl-ACP + H+ + NADPH <=> 9-methyl-3-hydroxy-decanoyl-ACP + NADP+  (cytosol)
   Genes: g.214879.CDS.2646 or g.214879.CDS.6127 or g.214879.CDS.1282 or g.214879.CDS.1583 or g.214879.CDS.862 or g.214879.CDS.2412 or g.214879.CDS.2295 or g.214879.CDS.7106 or g.214879.CDS.7033 or g.214879.CDS.1557 or g.214879.CDS.3748 or g.214879.CDS.2605 or g.214879.CDS.2826 or g.214879.CDS.2819 or g.214879.CDS.3141 or g.214879.CDS.7292 or g.214879.CDS.6938 or g.214879.CDS.1102 or g.214879.CDS.2981 or g.214879.CDS.4429 or g.214879.CDS.5425 or g.214879.CDS.3159 or g.214879.CDS.2140 or g.214879.CDS.2181 or g.214879.CDS.3805 or g.214879.CDS.5405

61. 9-methyl-3-hydroxy-decanoyl-ACP hydro-lyase (3HAD9M10)
   9-methyl-3-hydroxy-decanoyl-ACP => 9-methyl-trans-dec-2-enoyl-ACP + H2O  (cytosol)
   Genes: g.214879.CDS.5478

62. 9-methyl-trans-dec-2-enoyl-ACPNAD+ oxidoreductase (A-specific) (EAR9M10x)
   9-methyl-trans-dec-2-enoyl-ACP + H+ + NADH => 9-methyl-decanoyl-ACP + NAD+  (cytosol)
   Genes: g.214879.CDS.1739 or g.214879.CDS.1874

63. 9-methyl-decanoyl-ACPmalonyl-[acyl-carrier-protein] C-acyltransferase (decarboxylating) (3OAS9M10)
   9-methyl-decanoyl-ACP + H+ + Malonyl-[acyl-carrier protein] => 11-methyl-3-oxo-dodecanoyl-ACP + acyl carrier protein + CO2  (cytosol)
   Genes: (g.214879.CDS.3567 or g.214879.CDS.1150) and g.214879.CDS.2958

64. 11-methyl-3-oxo-dodecanoyl-ACPNADP+ oxidoreductase (3OAR11M12)
   11-methyl-3-oxo-dodecanoyl-ACP + H+ + NADPH <=> 11-methyl-3-hydroxy-dodecanoyl-ACP + NADP+  (cytosol)
   Genes: g.214879.CDS.4429 or g.214879.CDS.5425 or g.214879.CDS.7292 or g.214879.CDS.6938 or g.214879.CDS.2981 or g.214879.CDS.1102 or g.214879.CDS.2181 or g.214879.CDS.2140 or g.214879.CDS.3805 or g.214879.CDS.5405 or g.214879.CDS.3159 or g.214879.CDS.2412 or g.214879.CDS.2295 or g.214879.CDS.6127 or g.214879.CDS.2646 or g.214879.CDS.1282 or g.214879.CDS.1583 or g.214879.CDS.862 or g.214879.CDS.2826 or g.214879.CDS.2605 or g.214879.CDS.2819 or g.214879.CDS.3141 or g.214879.CDS.7106 or g.214879.CDS.7033 or g.214879.CDS.1557 or g.214879.CDS.3748

65. 11-methyl-3-hydroxy-dodecanoyl-ACP hydro-lyase (3HAD11M12)
   11-methyl-3-hydroxy-dodecanoyl-ACP => 11-methyl-trans-dodec-2-enoyl-ACP + H2O  (cytosol)
   Genes: g.214879.CDS.5478

66. 11-methyl-trans-dodec-2-enoyl-ACPNAD+ oxidoreductase (A-specific) (EAR11M12x)
   11-methyl-trans-dodec-2-enoyl-ACP + H+ + NADH => 11-methyl-dodecanoyl-ACP + NAD+  (cytosol)
   Genes: g.214879.CDS.1739 or g.214879.CDS.1874

67. 11-methyl-dodecanoyl-ACPmalonyl-[acyl-carrier-protein] C-acyltransferase (decarboxylating) (3OAS11M12)
   11-methyl-dodecanoyl-ACP + H+ + Malonyl-[acyl-carrier protein] => 13-methyl-3-oxo-tetra-decanoyl-ACP + acyl carrier protein + CO2  (cytosol)
   Genes: g.214879.CDS.2958 and (g.214879.CDS.1150 or g.214879.CDS.3567)

68. 13-methyl-3-oxo-tetra-decanoyl-ACPNADP+ oxidoreductase (3OAR13M14)
   13-methyl-3-oxo-tetra-decanoyl-ACP + H+ + NADPH <=> 13-methyl-3-hydroxy-tetra-decanoyl-ACP + NADP+  (cytosol)
   Genes: g.214879.CDS.2646 or g.214879.CDS.6127 or g.214879.CDS.1282 or g.214879.CDS.862 or g.214879.CDS.1583 or g.214879.CDS.2412 or g.214879.CDS.2295 or g.214879.CDS.7106 or g.214879.CDS.7033 or g.214879.CDS.3748 or g.214879.CDS.1557 or g.214879.CDS.2826 or g.214879.CDS.2605 or g.214879.CDS.2819 or g.214879.CDS.3141 or g.214879.CDS.7292 or g.214879.CDS.6938 or g.214879.CDS.2981 or g.214879.CDS.1102 or g.214879.CDS.4429 or g.214879.CDS.5425 or g.214879.CDS.3159 or g.214879.CDS.2140 or g.214879.CDS.2181 or g.214879.CDS.3805 or g.214879.CDS.5405

69. 13-methyl-3-hydroxy-tetra-decanoyl-ACP hydro-lyase (3HAD13M14)
   13-methyl-3-hydroxy-tetra-decanoyl-ACP => 13-methyl-trans-tetra-dec-2-enoyl-ACP + H2O  (cytosol)
   Genes: g.214879.CDS.5478

70. 13-methyl-trans-tetra-dec-2-enoyl-ACPNAD+ oxidoreductase (A-specific) (EAR13M14x)
   13-methyl-trans-tetra-dec-2-enoyl-ACP + H+ + NADH => 13-methyl-tetra-decanoyl-ACP + NAD+  (cytosol)
   Genes: g.214879.CDS.1739 or g.214879.CDS.1874

71. 13-methyl-tetra-decanoyl-ACPmalonyl-[acyl-carrier-protein] C-acyltransferase (decarboxylating) (3OAS13M14)
   13-methyl-tetra-decanoyl-ACP + H+ + Malonyl-[acyl-carrier protein] => 15-methyl-3-oxo-hexa-decanoyl-ACP + acyl carrier protein + CO2  (cytosol)
   Genes: (g.214879.CDS.1150 or g.214879.CDS.3567) and g.214879.CDS.2958

72. 15-methyl-3-oxo-hexa-decanoyl-ACPNADP+ oxidoreductase (3OAR15M16)
   15-methyl-3-oxo-hexa-decanoyl-ACP + H+ + NADPH <=> 15-methyl-3-hydroxy-hexa-decanoyl-ACP + NADP+  (cytosol)
   Genes: g.214879.CDS.2826 or g.214879.CDS.2605 or g.214879.CDS.3141 or g.214879.CDS.2819 or g.214879.CDS.7033 or g.214879.CDS.7106 or g.214879.CDS.3748 or g.214879.CDS.1557 or g.214879.CDS.2412 or g.214879.CDS.2295 or g.214879.CDS.1583 or g.214879.CDS.862 or g.214879.CDS.2646 or g.214879.CDS.1282 or g.214879.CDS.6127 or g.214879.CDS.3805 or g.214879.CDS.2140 or g.214879.CDS.2181 or g.214879.CDS.5405 or g.214879.CDS.3159 or g.214879.CDS.4429 or g.214879.CDS.5425 or g.214879.CDS.6938 or g.214879.CDS.7292 or g.214879.CDS.1102 or g.214879.CDS.2981

73. 15-methyl-3-hydroxy-hexa-decanoyl-ACP hydro-lyase (3HAD15M16)
   15-methyl-3-hydroxy-hexa-decanoyl-ACP => 15-methyl-trans-hexa-dec-2-enoyl-ACP + H2O  (cytosol)
   Genes: g.214879.CDS.5478

74. 15-methyl-trans-hexa-dec-2-enoyl-ACPNAD+ oxidoreductase (A-specific) (EAR15M16x)
   15-methyl-trans-hexa-dec-2-enoyl-ACP + H+ + NADH => 15-methyl-hexa-decanoyl-ACP + NAD+  (cytosol)
   Genes: g.214879.CDS.1874 or g.214879.CDS.1739

75. 4-methyl-3-oxo-hexanoyl-ACPmalonyl-[acyl-carrier-protein] C-acyltransferase (decarboxylating) (3OAS4M3O6)
   2-methylbutanoyl-ACP,2-methylbutyryl-ACP + H+ + Malonyl-[acyl-carrier protein] => 4-methyl-3-oxo-hexanoyl-ACP + acyl carrier protein + CO2  (cytosol)
   Genes: (g.214879.CDS.1150 or g.214879.CDS.3567) and g.214879.CDS.2958

76. 4-methyl-3-oxo-hexanoyl-ACPNADP+ oxidoreductase (3OAR4M6)
   4-methyl-3-oxo-hexanoyl-ACP + H+ + NADPH <=> 4-methyl-3-hydroxy-hexanoyl-ACP + NADP+  (cytosol)
   Genes: g.214879.CDS.7292 or g.214879.CDS.6938 or g.214879.CDS.1102 or g.214879.CDS.2981 or g.214879.CDS.4429 or g.214879.CDS.5425 or g.214879.CDS.3159 or g.214879.CDS.2140 or g.214879.CDS.2181 or g.214879.CDS.3805 or g.214879.CDS.5405 or g.214879.CDS.6127 or g.214879.CDS.2646 or g.214879.CDS.1282 or g.214879.CDS.862 or g.214879.CDS.1583 or g.214879.CDS.2412 or g.214879.CDS.2295 or g.214879.CDS.7106 or g.214879.CDS.7033 or g.214879.CDS.3748 or g.214879.CDS.1557 or g.214879.CDS.2605 or g.214879.CDS.2826 or g.214879.CDS.2819 or g.214879.CDS.3141

77. 4-methyl-3-hydroxy-hexanoyl-ACP hydro-lyase (3HAD4M6)
   4-methyl-3-hydroxy-hexanoyl-ACP => 4-methyl-trans-hex-2-enoyl-ACP + H2O  (cytosol)
   Genes: g.214879.CDS.5478

78. 4-methyl-trans-hex-2-enoyl-ACPNAD+ oxidoreductase (A-specific) (EAR4M6x)
   4-methyl-trans-hex-2-enoyl-ACP + H+ + NADH => 4-methyl-hexanoyl-ACP + NAD+  (cytosol)
   Genes: g.214879.CDS.1739 or g.214879.CDS.1874

79. 4-methyl-hexanoyl-ACPmalonyl-[acyl-carrier-protein] C-acyltransferase (decarboxylating) (3OAS4M6)
   4-methyl-hexanoyl-ACP + H+ + Malonyl-[acyl-carrier protein] => 6-methyl-3-oxo-octanoyl-ACP + acyl carrier protein + CO2  (cytosol)
   Genes: (g.214879.CDS.3567 or g.214879.CDS.1150) and g.214879.CDS.2958

80. 6-methyl-3-oxo-octanoyl-ACPNADP+ oxidoreductase (3OAR6M8)
   6-methyl-3-oxo-octanoyl-ACP + H+ + NADPH <=> 6-methyl-3-hydroxy-octanoyl-ACP + NADP+  (cytosol)
   Genes: g.214879.CDS.1282 or g.214879.CDS.2646 or g.214879.CDS.6127 or g.214879.CDS.862 or g.214879.CDS.1583 or g.214879.CDS.2412 or g.214879.CDS.2295 or g.214879.CDS.7106 or g.214879.CDS.7033 or g.214879.CDS.3748 or g.214879.CDS.1557 or g.214879.CDS.2605 or g.214879.CDS.2826 or g.214879.CDS.2819 or g.214879.CDS.3141 or g.214879.CDS.7292 or g.214879.CDS.6938 or g.214879.CDS.2981 or g.214879.CDS.1102 or g.214879.CDS.4429 or g.214879.CDS.5425 or g.214879.CDS.3159 or g.214879.CDS.2181 or g.214879.CDS.2140 or g.214879.CDS.3805 or g.214879.CDS.5405

81. 6-methyl-3-hydroxy-octanoyl-ACP hydro-lyase (3HAD6M8)
   6-methyl-3-hydroxy-octanoyl-ACP => 6-methyl-trans-oct-2-enoyl-ACP + H2O  (cytosol)
   Genes: g.214879.CDS.5478

82. 6-methyl-trans-oct-2-enoyl-ACPNAD+ oxidoreductase (A-specific) (EAR6M8x)
   6-methyl-trans-oct-2-enoyl-ACP + H+ + NADH => 6-methyl-octanoyl-ACP + NAD+  (cytosol)
   Genes: g.214879.CDS.1874 or g.214879.CDS.1739

83. 6-methyl-octanoyl-ACPmalonyl-[acyl-carrier-protein] C-acyltransferase (decarboxylating) (3OAS6M8)
   6-methyl-octanoyl-ACP + H+ + Malonyl-[acyl-carrier protein] => 8-methyl-3-oxo-decanoyl-ACP + acyl carrier protein + CO2  (cytosol)
   Genes: (g.214879.CDS.3567 or g.214879.CDS.1150) and g.214879.CDS.2958

84. 8-methyl-3-oxo-decanoyl-ACPNADP+ oxidoreductase (3OAR8M10)
   8-methyl-3-oxo-decanoyl-ACP + H+ + NADPH <=> 8-methyl-3-hydroxy-decanoyl-ACP + NADP+  (cytosol)
   Genes: g.214879.CDS.7292 or g.214879.CDS.6938 or g.214879.CDS.1102 or g.214879.CDS.2981 or g.214879.CDS.4429 or g.214879.CDS.5425 or g.214879.CDS.3159 or g.214879.CDS.2140 or g.214879.CDS.2181 or g.214879.CDS.3805 or g.214879.CDS.5405 or g.214879.CDS.2646 or g.214879.CDS.1282 or g.214879.CDS.6127 or g.214879.CDS.1583 or g.214879.CDS.862 or g.214879.CDS.2412 or g.214879.CDS.2295 or g.214879.CDS.7106 or g.214879.CDS.7033 or g.214879.CDS.1557 or g.214879.CDS.3748 or g.214879.CDS.2826 or g.214879.CDS.2605 or g.214879.CDS.2819 or g.214879.CDS.3141

85. 8-methyl-3-hydroxy-decanoyl-ACP hydro-lyase (3HAD8M10)
   8-methyl-3-hydroxy-decanoyl-ACP => 8-methyl-trans-dec-2-enoyl-ACP + H2O  (cytosol)
   Genes: g.214879.CDS.5478

86. 8-methyl-trans-dec-2-enoyl-ACPNAD+ oxidoreductase (A-specific) (EAR8M10x)
   8-methyl-trans-dec-2-enoyl-ACP + H+ + NADH => 8-methyl-decanoyl-ACP + NAD+  (cytosol)
   Genes: g.214879.CDS.1739 or g.214879.CDS.1874

87. 8-methyl-decanoyl-ACPmalonyl-[acyl-carrier-protein] C-acyltransferase (decarboxylating) (3OAS8M10)
   8-methyl-decanoyl-ACP + H+ + Malonyl-[acyl-carrier protein] => 10-methyl-3-oxo-dodecanoyl-ACP + acyl carrier protein + CO2  (cytosol)
   Genes: g.214879.CDS.2958 and (g.214879.CDS.1150 or g.214879.CDS.3567)

88. 10-methyl-3-oxo-dodecanoyl-ACPNADP+ oxidoreductase (3OAR10M12)
   10-methyl-3-oxo-dodecanoyl-ACP + H+ + NADPH <=> 10-methyl-3-hydroxy-dodecanoyl-ACP + NADP+  (cytosol)
   Genes: g.214879.CDS.2646 or g.214879.CDS.6127 or g.214879.CDS.1282 or g.214879.CDS.862 or g.214879.CDS.1583 or g.214879.CDS.2412 or g.214879.CDS.2295 or g.214879.CDS.7106 or g.214879.CDS.7033 or g.214879.CDS.1557 or g.214879.CDS.3748 or g.214879.CDS.2826 or g.214879.CDS.2605 or g.214879.CDS.2819 or g.214879.CDS.3141 or g.214879.CDS.7292 or g.214879.CDS.6938 or g.214879.CDS.2981 or g.214879.CDS.1102 or g.214879.CDS.4429 or g.214879.CDS.5425 or g.214879.CDS.3159 or g.214879.CDS.2181 or g.214879.CDS.2140 or g.214879.CDS.3805 or g.214879.CDS.5405

89. 10-methyl-3-hydroxy-dodecanoyl-ACP hydro-lyase (3HAD10M12)
   10-methyl-3-hydroxy-dodecanoyl-ACP => 10-methyl-trans-dodec-2-enoyl-ACP + H2O  (cytosol)
   Genes: g.214879.CDS.5478